acrylate degradation in Enterococcus faecalis
Subsystem of KB1 (AGStecher/OMM12-Resource), a genome-scale metabolic model of Enterococcus faecalis. It holds 3 reactions and 1 gene.

reaction | equation | compartment | EC | gene rule | PMID
rxn00501_c0: 3-Oxopropanoate:NAD+ oxidoreductase (decarboxylating, CoA-acetylating) | NAD + CoA + 3-Oxopropanoate => CO2 + NADH + Acetyl-CoA | cytosol | 1.2.1.18 | QQR12626_1 | -
rxn00502_c0: 3-Oxopropanoate:NADP+ oxidoreductase (decarboxylating, CoA-acetylating) | NADP + CoA + 3-Oxopropanoate => CO2 + NADPH + Acetyl-CoA | cytosol | 1.2.1.18 | QQR12626_1 | -
rxn00532_c0: 3-oxopropanoate:NADP+ oxidoreductase (CoA-malonylating) | NADP + CoA + 3-Oxopropanoate <=> H+ + NADPH + Malonyl-CoA | cytosol | 1.2.1.18 | QQR12626_1 | -